Transport in an organism or community that the file does not name (part 7 of 18)
Subsystem of Mergem of draft translated to metanetx (mergem v1.1.0) (natJimenez/eukaryo_methods), a genome-scale metabolic model of an organism or community that the file does not name. It holds 2014 reactions and 409 genes.
The model file names no subsystems; reactions are grouped by the subsystem or pathway that their identifiers have in BiGG, VMH, KEGG or MetaCyc, so a group may be only a fragment of its pathway.

711. Estradiol glucuronide transport via bicarbonate countertransport (MNXR97952)
   17Beta-Estradiol 3-Glucosiduronic Acid [extracellular] + Bicarbonate [cytosol] ⇌ 17Beta-Estradiol 3-Glucosiduronic Acid [cytosol] + Bicarbonate [extracellular]
   Genes: gp___ONE____ZERO____ZERO____SEVEN____SEVEN____FOUR____TWO____NINE____EIGHT__ or gp___ONE____ZERO____ZERO____SEVEN____FIVE____SIX____ONE____FOUR____SIX__ or gp___ONE____ZERO____ZERO____SEVEN____SIX____THREE____SIX____THREE____THREE__ or gp___ONE____ZERO____ZERO____SEVEN____SEVEN____TWO____ZERO____SIX____FIVE__

712. 17-beta-D-glucuronide transport (ATP-dependent) (MNXR97953)
   ATP [cytosol] + 17Beta-Estradiol 3-Glucosiduronic Acid [cytosol] + H2O [cytosol] → ADP [cytosol] + 17Beta-Estradiol 3-Glucosiduronic Acid [extracellular] + H+ [cytosol] + Orthophosphate [cytosol]
   Genes: gp___ONE____ZERO____ZERO____SEVEN____SIX____SIX____SEVEN____FIVE____FOUR__

713. Estrone 3-sulfate transport via bicarbonate countertransport (MNXR97961)
   Estrone 3-Sulfate [extracellular] + Bicarbonate [cytosol] ⇌ Estrone 3-Sulfate [cytosol] + Bicarbonate [extracellular]
   Genes: gp___ONE____ZERO____ZERO____SEVEN____SIX____THREE____SIX____THREE____THREE__ or gp___ONE____ZERO____ZERO____SEVEN____SEVEN____TWO____ZERO____SIX____FIVE__ or gp___ONE____ZERO____ZERO____SEVEN____SIX____ZERO____ONE____FOUR____FIVE__ or gp___ONE____ZERO____ZERO____SEVEN____FIVE____SIX____ONE____FOUR____SIX__ or gp___ONE____ZERO____ZERO____SEVEN____SEVEN____FOUR____TWO____NINE____EIGHT__

714. Estrone-Sulphate Transport by ABCa11 (MNXR156188)
   ATP [cytosol] + Estrone 3-Sulfate [cytosol] + H2O [cytosol] → ADP [cytosol] + Estrone 3-Sulfate [extracellular] + H+ [cytosol] + Orthophosphate [cytosol]
   Genes: gp___ONE____ZERO____ZERO____SEVEN____SIX____SIX____SEVEN____FIVE____FOUR__

715. Estrone-3-sulfate transport via sodium cotransport (MNXR97962)
   Estrone 3-Sulfate [extracellular] + 2 Sodium [extracellular] → Estrone 3-Sulfate [cytosol] + 2 Sodium [cytosol]
   Genes: gp___ONE____ZERO____ZERO____SEVEN____FIVE____SIX____NINE____NINE____EIGHT__

716. Organic anion transporter 5 Utilized transport (MNXR106234)
   Estrone 3-Sulfate [extracellular] ⇌ Estrone 3-Sulfate [cytosol]
   Genes: gp___ONE____ZERO____ZERO____SEVEN____SEVEN____THREE____THREE____EIGHT____FOUR__ or gp___ONE____ZERO____ZERO____SEVEN____SEVEN____THREE____TWO____ZERO____FOUR__ or gp___ONE____ZERO____ZERO____SEVEN____FIVE____NINE____ZERO____ZERO____NINE__

717. Resistance-Nodulation-Cell Division (RND) TCDB:2.A.60.1.5 (MNXR106121)
   Glutathionyl-Leuc4 [cytosol] + Estrone 3-Sulfate [extracellular] + Bicarbonate [cytosol] → Glutathionyl-Leuc4 [extracellular] + Estrone 3-Sulfate [cytosol] + Bicarbonate [extracellular]
   Genes: gp___ONE____ZERO____ZERO____SEVEN____SIX____THREE____SIX____THREE____THREE__

718. Folate Transport by OATP (MNXR157460)
   Folate [extracellular] + Bicarbonate [cytosol] ⇌ Folate [cytosol] + Bicarbonate [extracellular]
   Genes: gp___ONE____ZERO____ZERO____SEVEN____SIX____THREE____SIX____THREE____THREE__

719. Uptake of fluvastatin by enterocytes (MNXR157484)
   fluvastatin [extracellular] + Bicarbonate [cytosol] ⇌ fluvastatin [cytosol] + Bicarbonate [extracellular]
   Genes: gp___ONE____ZERO____ZERO____SEVEN____SIX____THREE____SIX____THREE____THREE__

720. Glycocholic acid 3-sulfate transport via bicarbonate countertransport (MNXR157522)
   Glycocholic acid 3-sulfate [extracellular] + Bicarbonate [cytosol] ⇌ Glycocholic acid 3-sulfate [cytosol] + Bicarbonate [extracellular]
   Genes: gp___ONE____ZERO____ZERO____SEVEN____SEVEN____FOUR____TWO____NINE____EIGHT__ or gp___ONE____ZERO____ZERO____SEVEN____SIX____THREE____SIX____THREE____THREE__

721. Glycocholic acid 3-sulfate ABC bile acid transporter (MNXR157521)
   ATP [cytosol] + Glycocholic acid 3-sulfate [cytosol] + H2O [cytosol] → ADP [cytosol] + Glycocholic acid 3-sulfate [extracellular] + H+ [cytosol] + Orthophosphate [cytosol]
   Genes: gp___ONE____ZERO____ZERO____SEVEN____SIX____SEVEN____FIVE____FIVE____EIGHT__ or gp___ONE____ZERO____ZERO____SEVEN____SIX____SIX____SEVEN____FIVE____FOUR__ or gp___ONE____ZERO____ZERO____SIX____EIGHT____NINE____TWO____TWO____ZERO__ or gp___ONE____ZERO____ZERO____SEVEN____SIX____ONE____FIVE____ZERO____THREE__

722. Glycochenodeoxycholic acid 3-sulfate via bicarbonate countertransport (MNXR157530)
   Glycochenodeoxycholic acid 3-sulfate [extracellular] + Bicarbonate [cytosol] ⇌ Glycochenodeoxycholic acid 3-sulfate [cytosol] + Bicarbonate [extracellular]
   Genes: gp___ONE____ZERO____ZERO____SEVEN____SEVEN____FOUR____TWO____NINE____EIGHT__ or gp___ONE____ZERO____ZERO____SEVEN____SIX____THREE____SIX____THREE____THREE__

723. Glycochenodeoxycholic acid 3-sulfate ABC bile acid transporter (MNXR157529)
   ATP [cytosol] + Glycochenodeoxycholic acid 3-sulfate [cytosol] + H2O [cytosol] → ADP [cytosol] + Glycochenodeoxycholic acid 3-sulfate [extracellular] + H+ [cytosol] + Orthophosphate [cytosol]
   Genes: gp___ONE____ZERO____ZERO____SEVEN____SIX____SEVEN____FIVE____FIVE____EIGHT__ or gp___ONE____ZERO____ZERO____SEVEN____SIX____SIX____SEVEN____FIVE____FOUR__ or gp___ONE____ZERO____ZERO____SIX____EIGHT____NINE____TWO____TWO____ZERO__ or gp___ONE____ZERO____ZERO____SEVEN____SIX____ONE____FIVE____ZERO____THREE__

724. Glycocholate transport via bicarbonate countertransport (MNXR100070)
   Glycocholate [extracellular] + Bicarbonate [cytosol] ⇌ Glycocholate [cytosol] + Bicarbonate [extracellular]
   Genes: gp___ONE____ZERO____ZERO____SEVEN____SEVEN____FOUR____TWO____NINE____EIGHT__ or gp___ONE____ZERO____ZERO____SEVEN____SIX____THREE____SIX____THREE____THREE__

725. ABC bile acid transporter (MNXR100072)
   ATP [cytosol] + Glycocholate [cytosol] + H2O [cytosol] → ADP [cytosol] + Glycocholate [extracellular] + H+ [cytosol] + Orthophosphate [cytosol]
   Genes: gp___ONE____ZERO____ZERO____SEVEN____SIX____SEVEN____FIVE____FIVE____EIGHT__ or gp___ONE____ZERO____ZERO____SEVEN____SIX____TWO____FOUR____EIGHT____ZERO__

726. Glycocholate transport via sodium cotransport (MNXR100071)
   Glycocholate [extracellular] + 2 Sodium [extracellular] → Glycocholate [cytosol] + 2 Sodium [cytosol]
   Genes: gp___ONE____ZERO____ZERO____SEVEN____FIVE____SIX____NINE____NINE____EIGHT__ or gp___ONE____ZERO____ZERO____SIX____EIGHT____NINE____THREE____NINE____SIX__

727. Glycoside-Pentoside-Hexuronide (Gph):Cation Symporter Tcdb:2.A.28.1.1 (MNXR163355)
   Glycocholate [extracellular] + Sodium [extracellular] → Glycocholate [cytosol] + Sodium [cytosol]
   Genes: gp___ONE____ZERO____ZERO____SEVEN____FIVE____SIX____NINE____NINE____EIGHT__

728. Glycodeoxycholic acid 3-sulfate via bicarbonate countertransport (MNXR157540)
   Glycodeoxycholic acid 3-sulfate [extracellular] + Bicarbonate [cytosol] ⇌ Glycodeoxycholic acid 3-sulfate [cytosol] + Bicarbonate [extracellular]
   Genes: gp___ONE____ZERO____ZERO____SEVEN____SEVEN____FOUR____TWO____NINE____EIGHT__ or gp___ONE____ZERO____ZERO____SEVEN____SIX____THREE____SIX____THREE____THREE__

729. Glycodeoxycholic acid 3-sulfate ABC bile acid transporter (MNXR157539)
   ATP [cytosol] + Glycodeoxycholic acid 3-sulfate [cytosol] + H2O [cytosol] → Orthophosphate [cytosol] + ADP [cytosol] + Glycodeoxycholic acid 3-sulfate [extracellular] + H+ [cytosol]
   Genes: gp___ONE____ZERO____ZERO____SEVEN____SIX____SEVEN____FIVE____FIVE____EIGHT__ or gp___ONE____ZERO____ZERO____SEVEN____SIX____SIX____SEVEN____FIVE____FOUR__ or gp___ONE____ZERO____ZERO____SIX____EIGHT____NINE____TWO____TWO____ZERO__ or gp___ONE____ZERO____ZERO____SEVEN____SIX____ONE____FIVE____ZERO____THREE__

730. Glycoursodeoxycholic acid 3-sulfate via bicarbonate countertransport (MNXR157982)
   Glycoursodeoxycholic acid 3-sulfate [extracellular] + Bicarbonate [cytosol] ⇌ Glycoursodeoxycholic acid 3-sulfate [cytosol] + Bicarbonate [extracellular]
   Genes: gp___ONE____ZERO____ZERO____SEVEN____SEVEN____FOUR____TWO____NINE____EIGHT__ or gp___ONE____ZERO____ZERO____SEVEN____SIX____THREE____SIX____THREE____THREE__

731. Glycoursodeoxycholic acid 3-sulfate ABC bile acid transporter (MNXR157981)
   ATP [cytosol] + Glycoursodeoxycholic acid 3-sulfate [cytosol] + H2O [cytosol] → ADP [cytosol] + Glycoursodeoxycholic acid 3-sulfate [extracellular] + H+ [cytosol] + Orthophosphate [cytosol]
   Genes: gp___ONE____ZERO____ZERO____SEVEN____SIX____SEVEN____FIVE____FIVE____EIGHT__ or gp___ONE____ZERO____ZERO____SEVEN____SIX____SIX____SEVEN____FIVE____FOUR__ or gp___ONE____ZERO____ZERO____SIX____EIGHT____NINE____TWO____TWO____ZERO__ or gp___ONE____ZERO____ZERO____SEVEN____SIX____ONE____FIVE____ZERO____THREE__

732. Chenodeoxycholic acid 3-sulfate transport via bicarbonate countertransport (MNXR158094)
   Sulfochenodeoxycholate [extracellular] + Bicarbonate [cytosol] ⇌ Sulfochenodeoxycholate [cytosol] + Bicarbonate [extracellular]
   Genes: gp___ONE____ZERO____ZERO____SEVEN____SEVEN____FOUR____TWO____NINE____EIGHT__ or gp___ONE____ZERO____ZERO____SEVEN____SIX____THREE____SIX____THREE____THREE__

733. Transport of Bile Acid, Sulfochenodeoxycholate, Active Transport (MNXR158095)
   ATP [cytosol] + Sulfochenodeoxycholate [cytosol] + H2O [cytosol] → ADP [cytosol] + Sulfochenodeoxycholate [extracellular] + H+ [cytosol] + Orthophosphate [cytosol]
   Genes: gp___ONE____ZERO____ZERO____SEVEN____SIX____SEVEN____FIVE____FIVE____EIGHT__ or gp___ONE____ZERO____ZERO____SEVEN____SIX____SIX____SEVEN____FIVE____FOUR__ or gp___ONE____ZERO____ZERO____SIX____EIGHT____NINE____TWO____TWO____ZERO__ or gp___ONE____ZERO____ZERO____SEVEN____SIX____ONE____FIVE____ZERO____THREE__

734. Glycoside-Pentoside-Hexuronide (GPH):Cation Symporter TCDB:2.A.28.1.1 (MNXR105485)
   Sulfochenodeoxycholate [extracellular] + 2 Sodium [extracellular] → Sulfochenodeoxycholate [cytosol] + 2 Sodium [cytosol]
   Genes: gp___ONE____ZERO____ZERO____SEVEN____FIVE____SIX____NINE____NINE____EIGHT__

735. Hyocholic acid transport via bicarbonate countertransport (MNXR158944)
   Bicarbonate [cytosol] + Hyocholic acid; gamma-Muricholate [extracellular] ⇌ Bicarbonate [extracellular] + Hyocholic acid; gamma-Muricholate [cytosol]
   Genes: gp___ONE____ZERO____ZERO____SEVEN____SEVEN____FOUR____TWO____NINE____EIGHT__ or gp___ONE____ZERO____ZERO____SEVEN____SIX____THREE____SIX____THREE____THREE__ or gp___ONE____ZERO____ZERO____SEVEN____FIVE____ONE____ZERO____EIGHT____FIVE__ or gp___ONE____ZERO____ZERO____SEVEN____FIVE____THREE____SEVEN____SIX____FIVE__

736. Hyocholic acid ABC bile acid transporter (MNXR158943)
   ATP [cytosol] + H2O [cytosol] + Hyocholic acid; gamma-Muricholate [cytosol] → Hyocholic acid; gamma-Muricholate [extracellular] + ADP [cytosol] + H+ [cytosol] + Orthophosphate [cytosol]
   Genes: gp___ONE____ZERO____ZERO____SEVEN____SIX____SEVEN____FIVE____FIVE____EIGHT__ or gp___ONE____ZERO____ZERO____SEVEN____SIX____TWO____FOUR____EIGHT____ZERO__ or gp___ONE____ZERO____ZERO____SIX____EIGHT____NINE____TWO____TWO____ZERO__

737. Hyocholic acid transport via sodium cotransport (MNXR158945)
   2 Sodium [extracellular] + Hyocholic acid; gamma-Muricholate [extracellular] → 2 Sodium [cytosol] + Hyocholic acid; gamma-Muricholate [cytosol]
   Genes: gp___ONE____ZERO____ZERO____SEVEN____FIVE____SIX____NINE____NINE____EIGHT__ or gp___ONE____ZERO____ZERO____SIX____EIGHT____NINE____THREE____NINE____SIX__

738. Isochenodeoxycholic acid transport via bicarbonate countertransport (MNXR158970)
   Bicarbonate [cytosol] + Isochenodeoxycholic acid; 3beta,7alpha-Dihydroxy-5beta-cholanic acid [extracellular] ⇌ Bicarbonate [extracellular] + Isochenodeoxycholic acid; 3beta,7alpha-Dihydroxy-5beta-cholanic acid [cytosol]
   Genes: gp___ONE____ZERO____ZERO____SEVEN____SEVEN____FOUR____TWO____NINE____EIGHT__ or gp___ONE____ZERO____ZERO____SEVEN____SIX____THREE____SIX____THREE____THREE__ or gp___ONE____ZERO____ZERO____SEVEN____FIVE____ONE____ZERO____EIGHT____FIVE__ or gp___ONE____ZERO____ZERO____SEVEN____FIVE____THREE____SEVEN____SIX____FIVE__

739. Isochenodeoxycholic acid ABC bile acid transporter (MNXR158969)
   ATP [cytosol] + H2O [cytosol] + Isochenodeoxycholic acid; 3beta,7alpha-Dihydroxy-5beta-cholanic acid [cytosol] → Isochenodeoxycholic acid; 3beta,7alpha-Dihydroxy-5beta-cholanic acid [extracellular] + ADP [cytosol] + H+ [cytosol] + Orthophosphate [cytosol]
   Genes: gp___ONE____ZERO____ZERO____SEVEN____SIX____SEVEN____FIVE____FIVE____EIGHT__ or gp___ONE____ZERO____ZERO____SEVEN____SIX____TWO____FOUR____EIGHT____ZERO__ or gp___ONE____ZERO____ZERO____SIX____EIGHT____NINE____TWO____TWO____ZERO__ or gp___ONE____ZERO____ZERO____SEVEN____SIX____SIX____SEVEN____FIVE____FOUR__

740. Isochenodeoxycholic acid transport via sodium cotransport (MNXR158971)
   Isochenodeoxycholic acid; 3beta,7alpha-Dihydroxy-5beta-cholanic acid [extracellular] + 2 Sodium [extracellular] → Isochenodeoxycholic acid; 3beta,7alpha-Dihydroxy-5beta-cholanic acid [cytosol] + 2 Sodium [cytosol]
   Genes: gp___ONE____ZERO____ZERO____SEVEN____FIVE____SIX____NINE____NINE____EIGHT__ or gp___ONE____ZERO____ZERO____SIX____EIGHT____NINE____THREE____NINE____SIX__

741. Isocholic acid transport via bicarbonate countertransport (MNXR159011)
   Bicarbonate [cytosol] + Isochenodeoxycholic acid; 3beta,7alpha,12alpha-Trihydroxy-5beta-cholanic acid [extracellular] ⇌ Bicarbonate [extracellular] + Isochenodeoxycholic acid; 3beta,7alpha,12alpha-Trihydroxy-5beta-cholanic acid [cytosol]
   Genes: gp___ONE____ZERO____ZERO____SEVEN____SEVEN____FOUR____TWO____NINE____EIGHT__ or gp___ONE____ZERO____ZERO____SEVEN____SIX____THREE____SIX____THREE____THREE__ or gp___ONE____ZERO____ZERO____SEVEN____FIVE____ONE____ZERO____EIGHT____FIVE__ or gp___ONE____ZERO____ZERO____SEVEN____FIVE____THREE____SEVEN____SIX____FIVE__

742. Isocholic acid ABC bile acid transporter (MNXR159010)
   H2O [cytosol] + ATP [cytosol] + Isochenodeoxycholic acid; 3beta,7alpha,12alpha-Trihydroxy-5beta-cholanic acid [cytosol] → ADP [cytosol] + H+ [cytosol] + Isochenodeoxycholic acid; 3beta,7alpha,12alpha-Trihydroxy-5beta-cholanic acid [extracellular] + Orthophosphate [cytosol]
   Genes: gp___ONE____ZERO____ZERO____SEVEN____SIX____SEVEN____FIVE____FIVE____EIGHT__ or gp___ONE____ZERO____ZERO____SEVEN____SIX____TWO____FOUR____EIGHT____ZERO__ or gp___ONE____ZERO____ZERO____SIX____EIGHT____NINE____TWO____TWO____ZERO__ or gp___ONE____ZERO____ZERO____SEVEN____SIX____SIX____SEVEN____FIVE____FOUR__

743. Isocholic acid transport via sodium cotransport (MNXR159012)
   Isochenodeoxycholic acid; 3beta,7alpha,12alpha-Trihydroxy-5beta-cholanic acid [extracellular] + 2 Sodium [extracellular] → Isochenodeoxycholic acid; 3beta,7alpha,12alpha-Trihydroxy-5beta-cholanic acid [cytosol] + 2 Sodium [cytosol]
   Genes: gp___ONE____ZERO____ZERO____SEVEN____FIVE____SIX____NINE____NINE____EIGHT__ or gp___ONE____ZERO____ZERO____SIX____EIGHT____NINE____THREE____NINE____SIX__

744. Lithocholic acid 3-sulfate transport via bicarbonate countertransport (MNXR159095)
   Bicarbonate [cytosol] + Lithocholic acid 3-sulfate [extracellular] ⇌ Bicarbonate [extracellular] + Lithocholic acid 3-sulfate [cytosol]
   Genes: gp___ONE____ZERO____ZERO____SEVEN____SEVEN____FOUR____TWO____NINE____EIGHT__ or gp___ONE____ZERO____ZERO____SEVEN____SIX____THREE____SIX____THREE____THREE__

745. Lithocholic acid 3-sulfate ABC bile acid transporter (MNXR159094)
   ATP [cytosol] + H2O [cytosol] + Lithocholic acid 3-sulfate [cytosol] → Lithocholic acid 3-sulfate [extracellular] + ADP [cytosol] + H+ [cytosol] + Orthophosphate [cytosol]
   Genes: gp___ONE____ZERO____ZERO____SEVEN____SIX____SEVEN____FIVE____FIVE____EIGHT__ or gp___ONE____ZERO____ZERO____SEVEN____SIX____SIX____SEVEN____FIVE____FOUR__ or gp___ONE____ZERO____ZERO____SIX____EIGHT____NINE____TWO____TWO____ZERO__ or gp___ONE____ZERO____ZERO____SEVEN____SIX____ONE____FIVE____ZERO____THREE__

746. Leukotriene C4 transport via bicarbonate countertransport (MNXR101046)
   Bicarbonate [cytosol] + Leukotriene C4 [extracellular] ⇌ Bicarbonate [extracellular] + Leukotriene C4 [cytosol]
   Genes: gp___ONE____ZERO____ZERO____SEVEN____SIX____THREE____SIX____THREE____THREE__ or gp___ONE____ZERO____ZERO____SEVEN____SEVEN____FOUR____TWO____NINE____EIGHT__

747. Prostaglandin transport via bicarbonate countertransport (MNXR103198)
   Bicarbonate [cytosol] + Prostaglandin D2 [extracellular] ⇌ Bicarbonate [extracellular] + Prostaglandin D2 [cytosol]
   Genes: gp___ONE____ZERO____ZERO____SEVEN____SEVEN____ONE____FIVE____EIGHT____ZERO__

748. Resistance-Nodulation-Cell Division (RND) TCDB:2.A.60.1.2 (MNXR106223)
   Reduced Glutathione [cytosol] + Bicarbonate [cytosol] + Prostaglandin D2 [extracellular] ⇌ Reduced Glutathione [extracellular] + Bicarbonate [extracellular] + Prostaglandin D2 [cytosol]
   Genes: gp___ONE____ZERO____ZERO____SEVEN____SEVEN____ONE____FIVE____EIGHT____ZERO__

749. Organic anion transporter 5 Utilized transport (MNXR189082)
   Prostaglandin D2 [extracellular] ⇌ Prostaglandin D2 [cytosol]
   Genes: gp___ONE____ZERO____ZERO____SEVEN____SEVEN____THREE____THREE____EIGHT____FOUR__ or gp___ONE____ZERO____ZERO____SEVEN____SEVEN____THREE____TWO____ZERO____FOUR__ or gp___ONE____ZERO____ZERO____SEVEN____FIVE____NINE____ZERO____ZERO____NINE__

750. Resistance-Nodulation-Cell Division (RND) TCDB:2.A.60.1.2 (MNXR106210)
   Arachidonate [extracellular] + Reduced Glutathione [cytosol] + Bicarbonate [cytosol] ⇌ Arachidonate [cytosol] + Reduced Glutathione [extracellular] + Bicarbonate [extracellular]
   Genes: gp___ONE____ZERO____ZERO____SEVEN____SEVEN____ONE____FIVE____EIGHT____ZERO__

751. Fatty acid transport via diffusion (MNXR95918)
   Arachidonate [extracellular] ⇌ Arachidonate [cytosol]
   Genes: gp___ONE____ZERO____ZERO____SEVEN____SIX____FIVE____FIVE____SIX____SEVEN__

752. Fatty acid electroneutral transport (MNXR99454)
   Sodium [cytosol] + Arachidonate [cytosol] ⇌ Sodium [extracellular] + Arachidonate [extracellular]
   Genes: gp___ONE____ZERO____ZERO____SEVEN____SIX____FIVE____FIVE____SIX____SEVEN__

753. Arachidonate (N-C18:1) Transport by FATP (MNXR154700)
   Arachidonate [extracellular] + ATP [cytosol] + CoA [cytosol] → AMP [cytosol] + Arachidonoyl Coenzyme A [cytosol] + Diphosphate [cytosol]
   Genes: gp___ONE____ZERO____ZERO____SEVEN____SEVEN____FOUR____NINE____FIVE____ZERO__ or gp___ONE____ZERO____ZERO____SEVEN____SIX____FIVE____EIGHT____SIX____FIVE__

754. ATP-binding Cassette (ABC) TCDB:3.A.1.203.3 (MNXR106315)
   ATP [cytosol] + Arachidonoyl Coenzyme A [cytosol] + H2O [cytosol] → Arachidonoyl Coenzyme A [compartment x] + ADP [cytosol] + H+ [cytosol] + Orthophosphate [cytosol]
   Genes: gp___ONE____ZERO____ZERO____SEVEN____SIX____NINE____NINE____EIGHT____EIGHT__

755. Resistance-Nodulation-Cell Division (RND) TCDB:2.A.60.1.5 (MNXR106115)
   Glutathionyl-Leuc4 [cytosol] + Arachidonate [extracellular] + Bicarbonate [cytosol] → Glutathionyl-Leuc4 [extracellular] + Arachidonate [cytosol] + Bicarbonate [extracellular]
   Genes: gp___ONE____ZERO____ZERO____SEVEN____SIX____THREE____SIX____THREE____THREE__

756. ATP-binding Cassette (ABC) TCDB:3.A.1.211.1 (MNXR105486)
   ATP [cytosol] + H2O [cytosol] + Arachidonate [cytosol] → Arachidonate [extracellular] + H+ [cytosol] + Orthophosphate [cytosol] + ADP [cytosol]
   Genes: gp___ONE____ZERO____ZERO____SEVEN____SIX____ONE____TWO____TWO____SIX__

757. Resistance-Nodulation-Cell Division (RND) TCDB:2.A.60.1.5 (MNXR106116)
   1-(S-Glutathionyl)-2,4-Dinitrobenzene [cytosol] + Arachidonate [extracellular] + Bicarbonate [cytosol] → 1-(S-Glutathionyl)-2,4-Dinitrobenzene [extracellular] + Arachidonate [cytosol] + Bicarbonate [extracellular]
   Genes: gp___ONE____ZERO____ZERO____SEVEN____SIX____THREE____SIX____THREE____THREE__

758. ATP-binding Cassette (ABC) TCDB:3.A.1.203.3 (MNXR105486~)
   Arachidonate [cytosol] + ATP [cytosol] + H2O [cytosol] → ADP [cytosol] + Arachidonate [compartment x] + H+ [cytosol] + Orthophosphate [cytosol]
   Genes: gp___ONE____ZERO____ZERO____SEVEN____SIX____NINE____NINE____EIGHT____EIGHT__

759. Prostaglandin transport via bicarbonate countertransport (MNXR103199)
   Bicarbonate [cytosol] + Prostaglandin E1 [extracellular] ⇌ Prostaglandin E1 [cytosol] + Bicarbonate [extracellular]
   Genes: gp___ONE____ZERO____ZERO____SEVEN____SEVEN____ONE____FIVE____EIGHT____ZERO__

760. Prostaglandin transport via bicarbonate countertransport (MNXR103201)
   Bicarbonate [cytosol] + Prostaglandin E2 [extracellular] ⇌ Bicarbonate [extracellular] + Prostaglandin E2 [cytosol]
   Genes: gp___ONE____ZERO____ZERO____SEVEN____FIVE____SIX____ONE____FOUR____SIX__ or gp___ONE____ZERO____ZERO____SEVEN____SEVEN____ONE____FIVE____EIGHT____ZERO__ or gp___ONE____ZERO____ZERO____SEVEN____SIX____ZERO____ONE____FOUR____FIVE__

761. Uptake of pitavastatin by enterocytes (MNXR162413)
   Bicarbonate [cytosol] + pitavastatin [extracellular] ⇌ Bicarbonate [extracellular] + pitavastatin [cytosol]
   Genes: gp___ONE____ZERO____ZERO____SEVEN____SIX____THREE____SIX____THREE____THREE__

762. Uptake of pravastatin by enterocytes (MNXR162423)
   Bicarbonate [cytosol] + pravastatin [extracellular] ⇌ pravastatin [cytosol] + Bicarbonate [extracellular]
   Genes: gp___ONE____ZERO____ZERO____SEVEN____SIX____THREE____SIX____THREE____THREE__

763. Pravastatin efflux into lumen for excretion into feces (MNXR162419)
   ATP [cytosol] + H2O [cytosol] + pravastatin [cytosol] → ADP [cytosol] + H+ [cytosol] + Orthophosphate [cytosol] + pravastatin [extracellular]
   Genes: gp___ONE____ZERO____ZERO____SIX____EIGHT____NINE____TWO____TWO____ZERO__ or gp___ONE____ZERO____ZERO____SEVEN____SIX____ONE____FIVE____ZERO____THREE__

764. Uptake of rosuvastatin by enterocytes (MNXR162614)
   rosuvastatin [extracellular] + Bicarbonate [cytosol] ⇌ Bicarbonate [extracellular] + rosuvastatin [cytosol]
   Genes: gp___ONE____ZERO____ZERO____SEVEN____SIX____THREE____SIX____THREE____THREE__

765. Uptake of simvastatin by hepatocytes (MNXR162730)
   simvastatin lactone form [extracellular] + Bicarbonate [cytosol] ⇌ simvastatin lactone form [cytosol] + Bicarbonate [extracellular]
   Genes: gp___ONE____ZERO____ZERO____SEVEN____SIX____THREE____SIX____THREE____THREE__

766. Efflux of simvastatin by P-gp from the enterocytes into lumen (MNXR162731)
   ATP [cytosol] + H2O [cytosol] + simvastatin lactone form [cytosol] → ADP [cytosol] + H+ [cytosol] + Orthophosphate [cytosol] + simvastatin lactone form [extracellular]
   Genes: gp___ONE____ZERO____ZERO____SIX____EIGHT____TWO____FIVE____THREE____SEVEN__

767. Taurocholic acid 3-sulfate transport via bicarbonate countertransport (MNXR162914)
   Bicarbonate [cytosol] + Taurocholic acid 3-sulfate [extracellular] ⇌ Bicarbonate [extracellular] + Taurocholic acid 3-sulfate [cytosol]
   Genes: gp___ONE____ZERO____ZERO____SEVEN____SEVEN____FOUR____TWO____NINE____EIGHT__ or gp___ONE____ZERO____ZERO____SEVEN____SIX____THREE____SIX____THREE____THREE__

768. Taurocholic acid 3-sulfate ABC bile acid transporter (MNXR162913)
   Taurocholic acid 3-sulfate [cytosol] + H2O [cytosol] + ATP [cytosol] → Orthophosphate [cytosol] + Taurocholic acid 3-sulfate [extracellular] + ADP [cytosol] + H+ [cytosol]
   Genes: gp___ONE____ZERO____ZERO____SEVEN____SIX____SEVEN____FIVE____FIVE____EIGHT__ or gp___ONE____ZERO____ZERO____SEVEN____SIX____SIX____SEVEN____FIVE____FOUR__ or gp___ONE____ZERO____ZERO____SIX____EIGHT____NINE____TWO____TWO____ZERO__ or gp___ONE____ZERO____ZERO____SEVEN____SIX____ONE____FIVE____ZERO____THREE__

769. Taurochenodeoxycholic acid 3-sulfate transport via bicarbonate countertransport (MNXR162917)
   Bicarbonate [cytosol] + Taurochenodeoxycholic acid 3-sulfate [extracellular] ⇌ Bicarbonate [extracellular] + Taurochenodeoxycholic acid 3-sulfate [cytosol]
   Genes: gp___ONE____ZERO____ZERO____SEVEN____SEVEN____FOUR____TWO____NINE____EIGHT__ or gp___ONE____ZERO____ZERO____SEVEN____SIX____THREE____SIX____THREE____THREE__

770. Taurochenodeoxycholic acid 3-sulfate ABC bile acid transporter (MNXR162916)
   Taurochenodeoxycholic acid 3-sulfate [cytosol] + ATP [cytosol] + H2O [cytosol] → H+ [cytosol] + ADP [cytosol] + Orthophosphate [cytosol] + Taurochenodeoxycholic acid 3-sulfate [extracellular]
   Genes: gp___ONE____ZERO____ZERO____SEVEN____SIX____SEVEN____FIVE____FIVE____EIGHT__ or gp___ONE____ZERO____ZERO____SEVEN____SIX____SIX____SEVEN____FIVE____FOUR__ or gp___ONE____ZERO____ZERO____SIX____EIGHT____NINE____TWO____TWO____ZERO__ or gp___ONE____ZERO____ZERO____SEVEN____SIX____ONE____FIVE____ZERO____THREE__

771. Taurocholate transport via bicarbonate countertransport (MNXR104742)
   Bicarbonate [cytosol] + Taurocholic acid [extracellular] ⇌ Bicarbonate [extracellular] + Taurocholic acid [cytosol]
   Genes: gp___ONE____ZERO____ZERO____SEVEN____FIVE____SIX____ONE____FOUR____SIX__ or gp___ONE____ZERO____ZERO____SEVEN____SEVEN____FOUR____TWO____NINE____EIGHT__ or gp___ONE____ZERO____ZERO____SEVEN____SIX____THREE____SIX____THREE____THREE__

772. ABC bile acid transporter (MNXR104744)
   ATP [cytosol] + H2O [cytosol] + Taurocholic acid [cytosol] → ADP [cytosol] + H+ [cytosol] + Orthophosphate [cytosol] + Taurocholic acid [extracellular]
   Genes: gp___ONE____ZERO____ZERO____SEVEN____SIX____SEVEN____FIVE____FIVE____EIGHT__ or gp___ONE____ZERO____ZERO____SEVEN____SIX____TWO____FOUR____EIGHT____ZERO__

773. Taurocholate transport via sodium cotransport (MNXR104743)
   2 Sodium [extracellular] + Taurocholic acid [extracellular] → 2 Sodium [cytosol] + Taurocholic acid [cytosol]
   Genes: gp___ONE____ZERO____ZERO____SEVEN____FIVE____SIX____NINE____NINE____EIGHT__ or gp___ONE____ZERO____ZERO____SIX____EIGHT____NINE____THREE____NINE____SIX__

774. Na (+)Bile Acid Symporter Active Transport (MNXR163352)
   Sodium [extracellular] + Taurocholic acid [extracellular] → Sodium [cytosol] + Taurocholic acid [cytosol]
   Genes: gp___ONE____ZERO____ZERO____SEVEN____FIVE____SIX____NINE____NINE____EIGHT__

775. Taurodeoxycholic acid 3-sulfate transport via bicarbonate countertransport (MNXR162922)
   Bicarbonate [cytosol] + Taurodeoxycholic acid 3-sulfate [extracellular] ⇌ Bicarbonate [extracellular] + Taurodeoxycholic acid 3-sulfate [cytosol]
   Genes: gp___ONE____ZERO____ZERO____SEVEN____SEVEN____FOUR____TWO____NINE____EIGHT__ or gp___ONE____ZERO____ZERO____SEVEN____SIX____THREE____SIX____THREE____THREE__

776. Taurodeoxycholic acid 3-sulfate ABC bile acid transporter (MNXR162921)
   H2O [cytosol] + ATP [cytosol] + Taurodeoxycholic acid 3-sulfate [cytosol] → H+ [cytosol] + ADP [cytosol] + Orthophosphate [cytosol] + Taurodeoxycholic acid 3-sulfate [extracellular]
   Genes: gp___ONE____ZERO____ZERO____SEVEN____SIX____SEVEN____FIVE____FIVE____EIGHT__ or gp___ONE____ZERO____ZERO____SEVEN____SIX____SIX____SEVEN____FIVE____FOUR__ or gp___ONE____ZERO____ZERO____SIX____EIGHT____NINE____TWO____TWO____ZERO__ or gp___ONE____ZERO____ZERO____SEVEN____SIX____ONE____FIVE____ZERO____THREE__

777. Taurohyocholic acid transport via bicarbonate countertransport (MNXR162994)
   Taurohyocholic acid; N-(3alpha,6alpha,7alpha-Trihydroxy-5beta-cholan-24-oyl)taurine [extracellular] + Bicarbonate [cytosol] ⇌ Taurohyocholic acid; N-(3alpha,6alpha,7alpha-Trihydroxy-5beta-cholan-24-oyl)taurine [cytosol] + Bicarbonate [extracellular]
   Genes: gp___ONE____ZERO____ZERO____SEVEN____SEVEN____FOUR____TWO____NINE____EIGHT__ or gp___ONE____ZERO____ZERO____SEVEN____SIX____THREE____SIX____THREE____THREE__ or gp___ONE____ZERO____ZERO____SEVEN____FIVE____ONE____ZERO____EIGHT____FIVE__ or gp___ONE____ZERO____ZERO____SEVEN____FIVE____THREE____SEVEN____SIX____FIVE__

778. Taurohyocholic acid ABC bile acid transporter (MNXR162993)
   ATP [cytosol] + H2O [cytosol] + Taurohyocholic acid; N-(3alpha,6alpha,7alpha-Trihydroxy-5beta-cholan-24-oyl)taurine [cytosol] → ADP [cytosol] + H+ [cytosol] + Orthophosphate [cytosol] + Taurohyocholic acid; N-(3alpha,6alpha,7alpha-Trihydroxy-5beta-cholan-24-oyl)taurine [extracellular]
   Genes: gp___ONE____ZERO____ZERO____SEVEN____SIX____SEVEN____FIVE____FIVE____EIGHT__ or gp___ONE____ZERO____ZERO____SEVEN____SIX____TWO____FOUR____EIGHT____ZERO__ or gp___ONE____ZERO____ZERO____SIX____EIGHT____NINE____TWO____TWO____ZERO__

779. Taurohyocholic acid transport via sodium cotransport (MNXR162995)
   Taurohyocholic acid; N-(3alpha,6alpha,7alpha-Trihydroxy-5beta-cholan-24-oyl)taurine [extracellular] + 2 Sodium [extracellular] → 2 Sodium [cytosol] + Taurohyocholic acid; N-(3alpha,6alpha,7alpha-Trihydroxy-5beta-cholan-24-oyl)taurine [cytosol]
   Genes: gp___ONE____ZERO____ZERO____SEVEN____FIVE____SIX____NINE____NINE____EIGHT__ or gp___ONE____ZERO____ZERO____SIX____EIGHT____NINE____THREE____NINE____SIX__

780. T4 transport via bicarbonate countertransport (MNXR104855)
   Bicarbonate [cytosol] + L-Thyroxine [extracellular] ⇌ Bicarbonate [extracellular] + L-Thyroxine [cytosol]
   Genes: gp___ONE____ZERO____ZERO____SEVEN____SEVEN____TWO____ZERO____SIX____FIVE__ or gp___ONE____ZERO____ZERO____SEVEN____FIVE____SIX____ONE____FOUR____SIX__ or gp___ONE____ZERO____ZERO____SEVEN____SIX____THREE____SIX____THREE____THREE__

781. T4 transport via facilitated diffusion (MNXR104856)
   L-Thyroxine [extracellular] ⇌ L-Thyroxine [cytosol]
   Genes: gp___ONE____ZERO____ZERO____SEVEN____SIX____TWO____FOUR____FOUR____FOUR__

782. T3 transport via bicarbonate countertransport (MNXR104938)
   Bicarbonate [cytosol] + 3,3,5-Triiodo-L-Thyronine [extracellular] ⇌ Bicarbonate [extracellular] + 3,3,5-Triiodo-L-Thyronine [cytosol]
   Genes: gp___ONE____ZERO____ZERO____SEVEN____SEVEN____FOUR____TWO____NINE____EIGHT__ or gp___ONE____ZERO____ZERO____SEVEN____FIVE____SIX____ONE____FOUR____SIX__ or gp___ONE____ZERO____ZERO____SEVEN____SIX____THREE____SIX____THREE____THREE__ or gp___ONE____ZERO____ZERO____SEVEN____SEVEN____TWO____ZERO____SIX____FIVE__

783. T3 transport via facilitated diffusion (MNXR104939)
   3,3,5-Triiodo-L-Thyronine [extracellular] ⇌ 3,3,5-Triiodo-L-Thyronine [cytosol]
   Genes: gp___ONE____ZERO____ZERO____SEVEN____SIX____TWO____FOUR____FOUR____FOUR__

784. Tauroursodeoxycholic acid 3-sulfate transport via bicarbonate countertransport (MNXR163123)
   Bicarbonate [cytosol] + Tauroursodeoxycholic acid 3-sulfate [extracellular] ⇌ Bicarbonate [extracellular] + Tauroursodeoxycholic acid 3-sulfate [cytosol]
   Genes: gp___ONE____ZERO____ZERO____SEVEN____SEVEN____FOUR____TWO____NINE____EIGHT__ or gp___ONE____ZERO____ZERO____SEVEN____SIX____THREE____SIX____THREE____THREE__

785. Tauroursodeoxycholic acid 3-sulfate ABC bile acid transporter (MNXR163122)
   ATP [cytosol] + H2O [cytosol] + Tauroursodeoxycholic acid 3-sulfate [cytosol] → ADP [cytosol] + H+ [cytosol] + Orthophosphate [cytosol] + Tauroursodeoxycholic acid 3-sulfate [extracellular]
   Genes: gp___ONE____ZERO____ZERO____SEVEN____SIX____SEVEN____FIVE____FIVE____EIGHT__ or gp___ONE____ZERO____ZERO____SEVEN____SIX____SIX____SEVEN____FIVE____FOUR__ or gp___ONE____ZERO____ZERO____SIX____EIGHT____NINE____TWO____TWO____ZERO__ or gp___ONE____ZERO____ZERO____SEVEN____SIX____ONE____FIVE____ZERO____THREE__

786. Ursocholic acid transport via bicarbonate countertransport (MNXR163171)
   Bicarbonate [cytosol] + Ursocholic acid; 3alpha,7beta,12alpha-Trihydroxy-5beta-cholan-24-oic acid; 3alpha,7beta,12alpha-Trihydroxy-5beta-cholanic acid; 7beta-Hydroxyisocholic acid; 7-Epicholic acid [extracellular] ⇌ Bicarbonate [extracellular] + Ursocholic acid; 3alpha,7beta,12alpha-Trihydroxy-5beta-cholan-24-oic acid; 3alpha,7beta,12alpha-Trihydroxy-5beta-cholanic acid; 7beta-Hydroxyisocholic acid; 7-Epicholic acid [cytosol]
   Genes: gp___ONE____ZERO____ZERO____SEVEN____SEVEN____FOUR____TWO____NINE____EIGHT__ or gp___ONE____ZERO____ZERO____SEVEN____SIX____THREE____SIX____THREE____THREE__ or gp___ONE____ZERO____ZERO____SEVEN____FIVE____ONE____ZERO____EIGHT____FIVE__ or gp___ONE____ZERO____ZERO____SEVEN____FIVE____THREE____SEVEN____SIX____FIVE__

787. Ursocholic acid ABC bile acid transporter (MNXR163170)
   H2O [cytosol] + ATP [cytosol] + Ursocholic acid; 3alpha,7beta,12alpha-Trihydroxy-5beta-cholan-24-oic acid; 3alpha,7beta,12alpha-Trihydroxy-5beta-cholanic acid; 7beta-Hydroxyisocholic acid; 7-Epicholic acid [cytosol] → H+ [cytosol] + ADP [cytosol] + Orthophosphate [cytosol] + Ursocholic acid; 3alpha,7beta,12alpha-Trihydroxy-5beta-cholan-24-oic acid; 3alpha,7beta,12alpha-Trihydroxy-5beta-cholanic acid; 7beta-Hydroxyisocholic acid; 7-Epicholic acid [extracellular]
   Genes: gp___ONE____ZERO____ZERO____SEVEN____SIX____SEVEN____FIVE____FIVE____EIGHT__ or gp___ONE____ZERO____ZERO____SEVEN____SIX____TWO____FOUR____EIGHT____ZERO__ or gp___ONE____ZERO____ZERO____SIX____EIGHT____NINE____TWO____TWO____ZERO__ or gp___ONE____ZERO____ZERO____SEVEN____SIX____SIX____SEVEN____FIVE____FOUR__

788. Ursocholic acid transport via sodium cotransport (MNXR163172)
   2 Sodium [extracellular] + Ursocholic acid; 3alpha,7beta,12alpha-Trihydroxy-5beta-cholan-24-oic acid; 3alpha,7beta,12alpha-Trihydroxy-5beta-cholanic acid; 7beta-Hydroxyisocholic acid; 7-Epicholic acid [extracellular] → 2 Sodium [cytosol] + Ursocholic acid; 3alpha,7beta,12alpha-Trihydroxy-5beta-cholan-24-oic acid; 3alpha,7beta,12alpha-Trihydroxy-5beta-cholanic acid; 7beta-Hydroxyisocholic acid; 7-Epicholic acid [cytosol]
   Genes: gp___ONE____ZERO____ZERO____SEVEN____FIVE____SIX____NINE____NINE____EIGHT__ or gp___ONE____ZERO____ZERO____SIX____EIGHT____NINE____THREE____NINE____SIX__

789. Ursodeoxycholic acid 3-sulfate transport via bicarbonate countertransport (MNXR163174)
   Bicarbonate [cytosol] + Ursodeoxycholic acid 3-sulfate [extracellular] ⇌ Bicarbonate [extracellular] + Ursodeoxycholic acid 3-sulfate [cytosol]
   Genes: gp___ONE____ZERO____ZERO____SEVEN____SEVEN____FOUR____TWO____NINE____EIGHT__ or gp___ONE____ZERO____ZERO____SEVEN____SIX____THREE____SIX____THREE____THREE__

790. Ursodeoxycholic acid transport via bicarbonate countertransport (MNXR163176)
   Ursodeoxycholate [extracellular] + Bicarbonate [cytosol] ⇌ Ursodeoxycholate [cytosol] + Bicarbonate [extracellular]
   Genes: gp___ONE____ZERO____ZERO____SEVEN____SEVEN____FOUR____TWO____NINE____EIGHT__ or gp___ONE____ZERO____ZERO____SEVEN____SIX____THREE____SIX____THREE____THREE__ or gp___ONE____ZERO____ZERO____SEVEN____FIVE____ONE____ZERO____EIGHT____FIVE__ or gp___ONE____ZERO____ZERO____SEVEN____FIVE____THREE____SEVEN____SIX____FIVE__

791. Transport of Bile Acid, Ursodeoxycholate, Active Transport (MNXR158088)
   Ursodeoxycholate [cytosol] + ATP [cytosol] + H2O [cytosol] → Orthophosphate [cytosol] + H+ [cytosol] + Ursodeoxycholate [extracellular] + ADP [cytosol]
   Genes: gp___ONE____ZERO____ZERO____SEVEN____SIX____SEVEN____FIVE____FIVE____EIGHT__ or gp___ONE____ZERO____ZERO____SEVEN____SIX____TWO____FOUR____EIGHT____ZERO__ or gp___ONE____ZERO____ZERO____SIX____EIGHT____NINE____TWO____TWO____ZERO__ or gp___ONE____ZERO____ZERO____SEVEN____SIX____SIX____SEVEN____FIVE____FOUR__

792. Ursodeoxycholic acid transport via sodium cotransport (MNXR163177)
   2 Sodium [extracellular] + Ursodeoxycholate [extracellular] → 2 Sodium [cytosol] + Ursodeoxycholate [cytosol]
   Genes: gp___ONE____ZERO____ZERO____SEVEN____FIVE____SIX____NINE____NINE____EIGHT__ or gp___ONE____ZERO____ZERO____SIX____EIGHT____NINE____THREE____NINE____SIX__

793. Resistance-Nodulation-Cell Division (RND) TCDB:2.A.60.1.2 (MNXR106211)
   Reduced Glutathione [cytosol] + Bicarbonate [cytosol] + Leukotriene D4 [extracellular] ⇌ Reduced Glutathione [extracellular] + Bicarbonate [extracellular] + Leukotriene D4 [cytosol]
   Genes: gp___ONE____ZERO____ZERO____SEVEN____SEVEN____ONE____FIVE____EIGHT____ZERO__

794. Resistance-Nodulation-Cell Division (RND) TCDB:2.A.60.1.2 (MNXR106212)
   Reduced Glutathione [cytosol] + Bicarbonate [cytosol] + W-Hydroxyl Arachidonic Acid [extracellular] ⇌ Reduced Glutathione [extracellular] + Bicarbonate [extracellular] + W-Hydroxyl Arachidonic Acid [cytosol]
   Genes: gp___ONE____ZERO____ZERO____SEVEN____SEVEN____ONE____FIVE____EIGHT____ZERO__

795. Organic anion transporter 5 Utilized transport (MNXR106235)
   W-Hydroxyl Arachidonic Acid [extracellular] ⇌ W-Hydroxyl Arachidonic Acid [cytosol]
   Genes: gp___ONE____ZERO____ZERO____SEVEN____SEVEN____THREE____THREE____EIGHT____FOUR__ or gp___ONE____ZERO____ZERO____SEVEN____SEVEN____THREE____TWO____ZERO____FOUR__ or gp___ONE____ZERO____ZERO____SEVEN____FIVE____NINE____ZERO____ZERO____NINE__

796. Resistance-Nodulation-Cell Division (RND) TCDB:2.A.60.1.2 (MNXR106213)
   Reduced Glutathione [cytosol] + Bicarbonate [cytosol] + Leukotriene A4 [extracellular] ⇌ Reduced Glutathione [extracellular] + Bicarbonate [extracellular] + Leukotriene A4 [cytosol]
   Genes: gp___ONE____ZERO____ZERO____SEVEN____SEVEN____ONE____FIVE____EIGHT____ZERO__

797. Leukotriene A4 transmembrane (homo sapiens) transport (MNXR101044)
   Leukotriene A4 [extracellular] ⇌ Leukotriene A4 [cytosol]
   Genes: gp___ONE____ZERO____ZERO____SEVEN____SEVEN____THREE____THREE____EIGHT____FOUR__ or gp___ONE____ZERO____ZERO____SEVEN____SEVEN____THREE____TWO____ZERO____FOUR__ or gp___ONE____ZERO____ZERO____SEVEN____FIVE____NINE____ZERO____ZERO____NINE__

798. Resistance-Nodulation-Cell Division (RND) TCDB:2.A.60.1.2 (MNXR106214)
   Reduced Glutathione [cytosol] + Bicarbonate [cytosol] + Leukotriene B4 [extracellular] ⇌ Reduced Glutathione [extracellular] + Bicarbonate [extracellular] + Leukotriene B4 [cytosol]
   Genes: gp___ONE____ZERO____ZERO____SEVEN____SEVEN____ONE____FIVE____EIGHT____ZERO__